# Metabolic pathways - Actinomyces viscosus (part 6 of 6)
KEGG pathway avc01100
Organism: Actinomyces viscosus (Prokaryotes > Bacteria > Actinomycetota > Actinomyces)
Projected from a reference pathway through KEGG orthologs, so not all of it need apply to this organism.

[Further reactions]
  Naringenin <=> Naringenin 7-O-beta-D-glucoside. Naringenin 7-O-beta-D-glucoside + H2O <=> Naringenin + beta-D-Glucose (R13081, EC 3.2.1.21). Catalysed by beta-glucosidase: bglB.
  (S)-4-Hydroxymandelonitrile <=> Dhurrin. Dhurrin + H2O <=> (S)-4-Hydroxymandelonitrile + beta-D-Glucose (R10035, EC 3.2.1.21). Catalysed by beta-glucosidase: bglB.
  Galactosylceramide <=> GM4. Galactosylceramide + N-Acetylneuraminate <=> GM4 + H2O (R04018, EC 3.2.1.18). Catalysed by sialidase-1: nanA_1 (NCTC10951_00294), nanA_2 (NCTC10951_01457), nedA (NCTC10951_01717).
  Reduced FMN <=> FMN. Reduced FMN + NADP+ <=> FMN + NADPH + H+ (R05706, EC 1.5.1.38). Catalysed by FMN reductase: ssuE.
  Propanoate <=> Propanoyl phosphate. ATP + Propanoate <=> ADP + Propanoyl phosphate (R01353, EC 2.7.2.1). Catalysed by acetate kinase: ackA.
  D-Tagatose 6-phosphate <=> D-Tagatose 1,6-bisphosphate. D-Tagatose 6-phosphate + ATP <=> D-Tagatose 1,6-bisphosphate + ADP (R03236, EC 2.7.1.11). Catalysed by 6-phosphofructokinase 1: pfkA; ATP-dependent phosphofructokinase / diphosphate-dependent phosphofructokinase: pfkA1.
  D-Tagatose 6-phosphate <=> D-Tagatose 1,6-bisphosphate. CTP + D-Tagatose 6-phosphate <=> CDP + D-Tagatose 1,6-bisphosphate (R03237, EC 2.7.1.11). Catalysed by 6-phosphofructokinase 1: pfkA.
  D-Tagatose 6-phosphate <=> D-Tagatose 1,6-bisphosphate. UTP + D-Tagatose 6-phosphate <=> UDP + D-Tagatose 1,6-bisphosphate (R03238, EC 2.7.1.11). Catalysed by 6-phosphofructokinase 1: pfkA.
  D-Tagatose 6-phosphate <=> D-Tagatose 1,6-bisphosphate. ITP + D-Tagatose 6-phosphate <=> IDP + D-Tagatose 1,6-bisphosphate (R03239, EC 2.7.1.11). Catalysed by 6-phosphofructokinase 1: pfkA.
  myo-Inositol 4-phosphate <=> myo-Inositol. myo-Inositol 4-phosphate + H2O <=> myo-Inositol + Orthophosphate (R01186, EC 3.1.3.25). Catalysed by myo-inositol-1(or 4)-monophosphatase: suhB.
  Glycerone <=> Glycerone phosphate. Phosphoenolpyruvate + Glycerone <=> Pyruvate + Glycerone phosphate (R01012, EC 2.7.1.121). Catalysed by phosphoenolpyruvate---glycerone phosphotransferase subunit DhaK: dhaK (NCTC10951_02850); phosphoenolpyruvate---glycerone phosphotransferase subunit DhaL: dhaL_1 (NCTC10951_01187), dhaL_2 (NCTC10951_02851); phosphoenolpyruvate---glycerone phosphotransferase subunit DhaM: dhaM (NCTC10951_02852).
  L-Glutamate 5-semialdehyde <=> L-Glutamate. L-Glutamate 5-semialdehyde + NAD+ + H2O <=> L-Glutamate + NADH + H+ (R00245, EC 1.2.1.88). Catalysed by RHH-type transcriptional regulator, proline utilization regulon repressor / proline dehydrogenase / delta 1-pyrroline-5-carboxylate dehydrogenase: putA.
  UDP-L-arabinose <=> UDP-L-arabinofuranose (R09009, EC 5.4.99.9). Catalysed by UDP-galactopyranose mutase: glf.
  Lactose <=> alpha-D-Glucose + D-Galactose. Lactose + H2O <=> alpha-D-Glucose + D-Galactose (R01678, EC 3.2.1.23). Catalysed by beta-galactosidase: ebgA (NCTC10951_02214).
  Raffinose <=> Sucrose. Raffinose + H2O <=> D-Galactose + Sucrose (R01103, EC 3.2.1.22). Catalysed by alpha-galactosidase: rafA (NCTC10951_00363), NCTC10951_02313.
  Raffinose <=> Melibiose. Raffinose + H2O <=> Melibiose + D-Fructose (R02410, EC 3.2.1.26). Catalysed by beta-fructofuranosidase: scrB, NCTC10951_00975, bfrA.
  Melibiose <=> D-Glucose. Melibiose + H2O <=> D-Galactose + D-Glucose (R01101, EC 3.2.1.22). Catalysed by alpha-galactosidase: rafA, NCTC10951_02313.
  Stachyose <=> D-Gal alpha 1->6D-Gal alpha 1->6D-Glucose. Stachyose + H2O <=> D-Gal alpha 1->6D-Gal alpha 1->6D-Glucose + D-Fructose (R03635, EC 3.2.1.26). Catalysed by beta-fructofuranosidase: scrB, NCTC10951_00975, bfrA.
  D-Gal alpha 1->6D-Gal alpha 1->6D-Glucose <=> D-Galactose. D-Gal alpha 1->6D-Gal alpha 1->6D-Glucose + H2O <=> D-Galactose + Melibiose (R05549, EC 3.2.1.22). Catalysed by alpha-galactosidase: rafA, NCTC10951_02313.
  Raffinose <=> Stachyose. Stachyose + H2O <=> Raffinose + D-Galactose (R03634, EC 3.2.1.22). Catalysed by alpha-galactosidase: rafA, NCTC10951_02313.
  sn-Glycerol 3-phosphate <=> Glycerol. sn-Glycerol 3-phosphate + H2O <=> Glycerol + Orthophosphate (R00841, EC 3.1.3.21). Catalysed by glycerol-1-phosphatase: yutF (NCTC10951_00996).
  sn-Glycerol 3-phosphate <=> Glycerone phosphate. sn-Glycerol 3-phosphate + NAD+ <=> Glycerone phosphate + NADH + H+ (R00842, EC 1.1.1.94). Catalysed by glycerol-3-phosphate dehydrogenase (NAD(P)+): gpsA (NCTC10951_00397).
  sn-Glycerol 3-phosphate <=> Glycerone phosphate. sn-Glycerol 3-phosphate + NADP+ <=> Glycerone phosphate + NADPH + H+ (R00844, EC 1.1.1.94). Catalysed by glycerol-3-phosphate dehydrogenase (NAD(P)+): gpsA.
  sn-Glycerol 3-phosphate <=> Glycerol. ATP + Glycerol <=> ADP + sn-Glycerol 3-phosphate (R00847, EC 2.7.1.30). Catalysed by glycerol kinase: glpK (NCTC10951_02824).
  sn-Glycerol 3-phosphate <=> Glycerone phosphate. sn-Glycerol 3-phosphate + FAD <=> Glycerone phosphate + FADH2 (R00848, EC 1.1.5.3). Catalysed by glycerol-3-phosphate dehydrogenase: glpD (NCTC10951_02826).
  1,2-Diacyl-sn-glycerol <=> Phosphatidate. ATP + 1,2-Diacyl-sn-glycerol <=> ADP + Phosphatidate (R02240, EC 2.7.1.107). Catalysed by diacylglycerol kinase (ATP): dagK_1 (NCTC10951_00792), dagK_2 (NCTC10951_01991), dagK_3 (NCTC10951_02207).
  1,2-Diacyl-sn-glycerol <=> 3-D-Glucosyl-1,2-diacylglycerol. UDP-glucose + 1,2-Diacyl-sn-glycerol <=> UDP + 3-D-Glucosyl-1,2-diacylglycerol (R02689, EC 2.4.1.336). Catalysed by 1,2-diacylglycerol 3-beta-glucosyltransferase: icaA (NCTC10951_01060).
  1,2-Diacyl-sn-glycerol <=> 1,2-Diacyl-3-alpha-D-glucosyl-sn-glycerol. UDP-glucose + 1,2-Diacyl-sn-glycerol <=> UDP + 1,2-Diacyl-3-alpha-D-glucosyl-sn-glycerol (R10850, EC 2.4.1.337). Catalysed by 1,2-diacylglycerol 3-alpha-glucosyltransferase: mgtA (NCTC10951_00474).
  N-Acetyl-D-glucosamine 6-phosphate <=> D-Glucosamine 6-phosphate. N-Acetyl-D-glucosamine 6-phosphate + H2O <=> D-Glucosamine 6-phosphate + Acetate (R02059, EC 3.5.1.25). Catalysed by N-acetylglucosamine-6-phosphate deacetylase: nagA (NCTC10951_00139).
  N-Acetyl-D-glucosamine 6-phosphate <=> N-Acetyl-D-mannosamine 6-phosphate (R02087, EC 5.1.3.9). Catalysed by N-acylglucosamine-6-phosphate 2-epimerase: nanE (NCTC10951_00300).
  Ethylene glycol <=> Glycolaldehyde. Ethylene glycol + NAD+ <=> Glycolaldehyde + NADH + H+ (R01781, EC 1.1.1.77). Catalysed by lactaldehyde reductase: fucO (NCTC10951_01106).
  Lactosylceramide <=> Globotriaosylceramide. H2O + Globotriaosylceramide <=> D-Galactose + Lactosylceramide (R05961, EC 3.2.1.22). Catalysed by alpha-galactosidase: rafA, NCTC10951_02313.
  Globotriaosylceramide <=> Globoside. H2O + Globoside <=> N-Acetyl-D-galactosamine + Globotriaosylceramide (R05963, EC 3.2.1.52). Catalysed by hexosaminidase: exo_I.
  GM3 <=> GM2. GM2 + H2O <=> GM3 + N-Acetyl-D-galactosamine (R06004, EC 3.2.1.52). Catalysed by hexosaminidase: exo_I.
  CDP-diacylglycerol <=> Phosphatidylglycerophosphate. CDP-diacylglycerol + sn-Glycerol 3-phosphate <=> CMP + Phosphatidylglycerophosphate (R01801, EC 2.7.8.5). Catalysed by CDP-diacylglycerol---glycerol-3-phosphate 3-phosphatidyltransferase: pgsA2 (NCTC10951_00351).
  Cardiolipin <=> Phosphatidylglycerol. 2 Phosphatidylglycerol <=> Cardiolipin + Glycerol (R07390, EC 2.7.8.-). Catalysed by cardiolipin synthase A/B: cls (NCTC10951_01907).
  D-Glucose 6-phosphate <=> D-Glucose. ATP + D-Glucose <=> ADP + D-Glucose 6-phosphate (R00299, EC 2.7.1.2). Catalysed by glucokinase: glkA_1, NCTC10951_00444, glkA_2.
  D-Glucose 6-phosphate <=> D-Fructose 6-phosphate (R00771, EC 5.3.1.9). Catalysed by glucose-6-phosphate isomerase: pgi.
  Lactosylceramide <=> Glucosylceramide. Lactosylceramide + H2O <=> Glucosylceramide + D-Galactose (R03355, EC 3.2.1.23). Catalysed by beta-galactosidase: ebgA.
  Lactosylceramide sulfate <=> Gangliotriaosylceramide-II3 sulfate. Gangliotriaosylceramide-II3 sulfate + H2O <=> Lactosylceramide sulfate + N-Acetyl-D-galactosamine (R12963, EC 3.2.1.52). Catalysed by hexosaminidase: exo_I.
  Cys-Gly <=> Glycine + L-Cysteine. Cys-Gly + H2O <=> L-Cysteine + Glycine (R00899, EC 3.4.11.1, 3.4.11.2). Catalysed by leucyl aminopeptidase: pepA (NCTC10951_00645); aminopeptidase N: pepN_1 (NCTC10951_00822), pepN_2 (NCTC10951_01268).
  R-S-Cysteinylglycine <=> S-Substituted L-cysteine. R-S-Cysteinylglycine + H2O <=> S-Substituted L-cysteine + Glycine (R04951, EC 3.4.11.1, 3.4.11.2). Catalysed by leucyl aminopeptidase: pepA; aminopeptidase N: pepN_1, pepN_2.
  L-Fucose <=> L-Fuculose (R03163, EC 5.3.1.25, 5.3.1.3). Catalysed by L-fucose/D-arabinose isomerase: fucI (NCTC10951_00406).
  L-Fuculose 1-phosphate <=> Glycerone phosphate. L-Fuculose 1-phosphate <=> Glycerone phosphate + (S)-Lactaldehyde (R02262, EC 4.1.2.17). Catalysed by L-fuculose-phosphate aldolase: fucA.
  L-Asparagine <=> L-Aspartate. L-Asparagine + H2O <=> L-Aspartate + Ammonia (R00485, EC 3.5.1.1). Catalysed by L-asparaginase: ansA (NCTC10951_01922).
  L-Asparagine <=> L-Aspartate. ATP + L-Aspartate + L-Glutamine + H2O <=> AMP + Diphosphate + L-Asparagine + L-Glutamate (R00578, EC 6.3.5.4). Catalysed by asparagine synthase (glutamine-hydrolysing): NCTC10951_01528.
  ITP <=> IMP. ITP + H2O <=> IMP + Diphosphate (R00720, EC 3.6.1.66). Catalysed by XTP/dITP diphosphohydrolase: rdgB.
  ITP <=> IDP. ATP + IDP <=> ADP + ITP (R00722, EC 2.7.4.6). Catalysed by nucleoside-diphosphate kinase: ndkA.
  Mannitol <=> D-Fructose. Mannitol + NAD+ <=> D-Fructose + NADH + H+ (R00868, EC 1.1.1.67). Catalysed by mannitol 2-dehydrogenase: mtlK (NCTC10951_02816).
  Dolichyl phosphate D-mannose <=> GDP-mannose + Dolichyl phosphate. GDP-mannose + Dolichyl phosphate <=> GDP + Dolichyl phosphate D-mannose (R01009, EC 2.4.1.83). Catalysed by dolichol-phosphate mannosyltransferase: arnC_1 (NCTC10951_00800).
  D-Ribose <=> D-Ribose 5-phosphate. ATP + D-Ribose <=> ADP + D-Ribose 5-phosphate (R01051, EC 2.7.1.15). Catalysed by ribokinase: rbsK_2 (NCTC10951_01312).
  O-Acetyl-L-homoserine <=> L-Homocysteine. O-Acetyl-L-homoserine + Hydrogen sulfide <=> L-Homocysteine + Acetate (R01287, EC 2.5.1.49). Catalysed by O-acetylhomoserine (thiol)-lyase: mdeA.
  Deoxycytidine <=> dCMP. dCMP + H2O <=> Deoxycytidine + Orthophosphate (R01664, EC 3.1.3.5). Catalysed by 5'-nucleotidase: yhcR_1, yhcR_2, yfkN.
  (R)-S-Lactoylglutathione <=> (R)-Lactate. (R)-S-Lactoylglutathione + H2O <=> Glutathione + (R)-Lactate (R01736, EC 3.1.2.6). Catalysed by hydroxyacylglutathione hydrolase: NCTC10951_00686.
  O-Acetyl-L-homoserine <=> L-Homoserine. Acetyl-CoA + L-Homoserine <=> CoA + O-Acetyl-L-homoserine (R01776, EC 2.3.1.31). Catalysed by homoserine O-acetyltransferase/O-succinyltransferase: metX.
  O-Acetyl-L-homoserine <=> L-Homocysteine. O-Acetyl-L-homoserine + Thiosulfate + Thioredoxin + H+ <=> L-Homocysteine + Sulfite + Thioredoxin disulfide + Acetate (R02026). Catalysed by cystathionine gamma-synthase: metI; O-acetylhomoserine (thiol)-lyase: mdeA.
  Mannitol <=> D-Mannitol 1-phosphate. D-Mannitol 1-phosphate + H2O <=> Mannitol + Orthophosphate (R02167, EC 3.1.3.22). Catalysed by mannitol-1-/sugar-/sorbitol-6-phosphatase: yfbT_1 (NCTC10951_00007), yfbT_2 (NCTC10951_02948).
  Propane-1,2-diol <=> (S)-Lactaldehyde. Propane-1,2-diol + NAD+ <=> (S)-Lactaldehyde + NADH + H+ (R02257, EC 1.1.1.77). Catalysed by lactaldehyde reductase: fucO.
  Nicotinamide-beta-riboside <=> Nicotinamide. Nicotinamide-beta-riboside + Orthophosphate <=> Nicotinamide + alpha-D-Ribose 1-phosphate (R02294, EC 2.4.2.1). Catalysed by purine-nucleoside phosphorylase: punA_1, punA_2; purine-nucleoside phosphorylase: deoD.
  Nicotinamide-beta-riboside <=> Nicotinamide D-ribonucleotide. Nicotinamide D-ribonucleotide + H2O <=> Nicotinamide-beta-riboside + Orthophosphate (R02323, EC 3.1.3.5). Catalysed by 5'-nucleotidase: yhcR_1, yhcR_2, yfkN.
  Nicotinamide D-ribonucleotide <=> NAD+. NAD+ + H2O <=> AMP + Nicotinamide D-ribonucleotide (R00103, EC 3.6.1.22). Catalysed by NAD+ diphosphatase: nudC.
  Nicotinamide D-ribonucleotide <=> NAD+. ATP + Nicotinamide D-ribonucleotide <=> Diphosphate + NAD+ (R00137, EC 2.7.7.18). Catalysed by nicotinate-nucleotide adenylyltransferase: nadD.
  Nicotinamide D-ribonucleotide <=> Nicotinate D-ribonucleotide. Nicotinamide D-ribonucleotide + H2O <=> Nicotinate D-ribonucleotide + Ammonia (R02322, EC 3.5.1.42). Catalysed by nicotinamide-nucleotide amidase: NCTC10951_00352.
  L-Rhamnulose <=> L-Rhamnulose 1-phosphate. ATP + L-Rhamnulose <=> ADP + L-Rhamnulose 1-phosphate (R03014, EC 2.7.1.5). Catalysed by rhamnulokinase: rhaB.
  Deoxycytidine <=> Deoxyuridine. Deoxycytidine + H2O <=> Deoxyuridine + Ammonia (R02485, EC 3.5.4.5). Catalysed by cytidine deaminase: cdd.
  Deoxyuridine <=> dUMP. ATP + Deoxyuridine <=> ADP + dUMP (R02099, EC 2.7.1.21). Catalysed by thymidine kinase: tdk.
  Deoxyuridine <=> dUMP. dUMP + H2O <=> Deoxyuridine + Orthophosphate (R02102, EC 3.1.3.5). Catalysed by 5'-nucleotidase: yhcR_1, yhcR_2, yfkN.
  Deoxyuridine <=> Uracil. Deoxyuridine + Orthophosphate <=> Uracil + 2-Deoxy-D-ribose 1-phosphate (R02484, EC 2.4.2.4, 2.4.2.1). Catalysed by thymidine phosphorylase: pdp; purine-nucleoside phosphorylase: punA_1, punA_2; purine-nucleoside phosphorylase: deoD.
  (R)-S-Lactoylglutathione <=> Methylglyoxal. (R)-S-Lactoylglutathione <=> Glutathione + Methylglyoxal (R02530, EC 4.4.1.5). Catalysed by lactoylglutathione lyase: NCTC10951_00218.
  beta-D-Fructose 6-phosphate <=> alpha-D-Glucose 6-phosphate. alpha-D-Glucose 6-phosphate <=> beta-D-Fructose 6-phosphate (R02740, EC 5.3.1.9). Catalysed by glucose-6-phosphate isomerase: pgi.
  2-Deoxy-D-ribose 5-phosphate <=> D-Glyceraldehyde 3-phosphate. 2-Deoxy-D-ribose 5-phosphate <=> D-Glyceraldehyde 3-phosphate + Acetaldehyde (R01066, EC 4.1.2.4). Catalysed by deoxyribose-phosphate aldolase: deoC (NCTC10951_00182).
  2-Deoxy-D-ribose 5-phosphate <=> Deoxyribose. 2-Deoxy-D-ribose 5-phosphate + ADP <=> Deoxyribose + ATP (R02750, EC 2.7.1.15, 2.7.1.229). Catalysed by ribokinase: rbsK_2.
  3-Oxoacyl-[acyl-carrier protein] <=> (3R)-3-Hydroxyacyl-[acyl-carrier protein]. (3R)-3-Hydroxyacyl-[acyl-carrier protein] + NADP+ <=> 3-Oxoacyl-[acyl-carrier protein] + NADPH + H+ (R02767, EC 1.1.1.100). Catalysed by 3-oxoacyl-[acyl-carrier protein] reductase: fabG_1, fabG_2.
  UDP-N-acetylmuramoyl-L-alanine <=> UDP-N-acetylmuramoyl-L-alanyl-D-glutamate. ATP + UDP-N-acetylmuramoyl-L-alanine + D-Glutamate <=> ADP + Orthophosphate + UDP-N-acetylmuramoyl-L-alanyl-D-glutamate (R02783, EC 6.3.2.9). Catalysed by UDP-N-acetylmuramoylalanine--D-glutamate ligase: murD_1 (NCTC10951_01083).
  UDP-N-acetylmuramoyl-L-alanyl-gamma-D-glutamyl-L-lysine <=> UDPMurNAc(oyl-L-Ala-D-gamma-Glu-L-Lys-D-Ala-D-Ala). ATP + UDP-N-acetylmuramoyl-L-alanyl-gamma-D-glutamyl-L-lysine + D-Alanyl-D-alanine <=> ADP + Orthophosphate + UDPMurNAc(oyl-L-Ala-D-gamma-Glu-L-Lys-D-Ala-D-Ala) (R04573, EC 6.3.2.10). Catalysed by UDP-N-acetylmuramoyl-tripeptide--D-alanyl-D-alanine ligase: murF.
  UDPMurNAc(oyl-L-Ala-D-gamma-Glu-L-Lys-D-Ala-D-Ala) <=> MurAc(oyl-L-Ala-D-gamma-Glu-L-Lys-D-Ala-D-Ala)-diphospho-undecaprenol. UDPMurNAc(oyl-L-Ala-D-gamma-Glu-L-Lys-D-Ala-D-Ala) + di-trans,poly-cis-Undecaprenyl phosphate <=> UMP + MurAc(oyl-L-Ala-D-gamma-Glu-L-Lys-D-Ala-D-Ala)-diphospho-undecaprenol (R05629, EC 2.7.8.13). Catalysed by phospho-N-acetylmuramoyl-pentapeptide-transferase: mraY_2.
  MurAc(oyl-L-Ala-D-gamma-Glu-L-Lys-D-Ala-D-Ala)-diphospho-undecaprenol <=> Undecaprenyl-diphospho-N-acetylmuramoyl-(N-acetylglucosamine)-L-alanyl-gamma-D-glutamyl-L-lysyl-D-alanyl-D-alanine. MurAc(oyl-L-Ala-D-gamma-Glu-L-Lys-D-Ala-D-Ala)-diphospho-undecaprenol + UDP-N-acetyl-alpha-D-glucosamine <=> Undecaprenyl-diphospho-N-acetylmuramoyl-(N-acetylglucosamine)-L-alanyl-gamma-D-glutamyl-L-lysyl-D-alanyl-D-alanine + UDP (R05662, EC 2.4.1.227). Catalysed by UDP-N-acetylglucosamine--N-acetylmuramyl-(pentapeptide) pyrophosphoryl-undecaprenol N-acetylglucosamine transferase: murG.
  Undecaprenyl-diphospho-N-acetylmuramoyl-(N-acetylglucosamine)-L-alanyl-gamma-D-glutamyl-L-lysyl-D-alanyl-D-alanine <=> Undecaprenyl-diphospho-N-acetylmuramoyl-(N-acetylglucosamine)-L-alanyl-D-isoglutaminyl-L-lysyl-D-alanyl-D-alanine. ATP + Undecaprenyl-diphospho-N-acetylmuramoyl-(N-acetylglucosamine)-L-alanyl-gamma-D-glutamyl-L-lysyl-D-alanyl-D-alanine + Ammonia <=> ADP + Orthophosphate + Undecaprenyl-diphospho-N-acetylmuramoyl-(N-acetylglucosamine)-L-alanyl-D-isoglutaminyl-L-lysyl-D-alanyl-D-alanine (R05030, EC 6.3.5.13). Catalysed by lipid II isoglutaminyl synthase (glutamine-hydrolysing): NCTC10951_01993; lipid II isoglutaminyl synthase (glutamine-hydrolysing): murD_2 (NCTC10951_01992).
  XTP <=> Xanthosine 5'-phosphate. XTP + H2O <=> Xanthosine 5'-phosphate + Diphosphate (R02720, EC 3.6.1.66). Catalysed by XTP/dITP diphosphohydrolase: rdgB.
  Pantetheine <=> Pantetheine 4'-phosphate. ATP + Pantetheine <=> ADP + Pantetheine 4'-phosphate (R02971, EC 2.7.1.33). Catalysed by type I pantothenate kinase: coaA_2.
  3-Mercaptolactate <=> Mercaptopyruvate. 3-Mercaptolactate + NAD+ <=> Mercaptopyruvate + NADH + H+ (R03104, EC 1.1.1.27). Catalysed by L-lactate dehydrogenase: ldh2.
  UDP-N-acetylmuramoyl-L-alanine <=> UDP-N-acetylmuramate. ATP + UDP-N-acetylmuramate + L-Alanine <=> ADP + Orthophosphate + UDP-N-acetylmuramoyl-L-alanine (R03193, EC 6.3.2.8). Catalysed by UDP-N-acetylmuramate--alanine ligase: murC (NCTC10951_01080).
  O-Acetyl-L-homoserine <=> L-Cystathionine. O-Acetyl-L-homoserine + L-Cysteine <=> L-Cystathionine + Acetate (R03217, EC 2.5.1.48). Catalysed by cystathionine gamma-synthase: metI.
  2-Carboxy-2,5-dihydro-5-oxofuran-2-acetate <=> 2-Oxo-2,3-dihydrofuran-5-acetate. 2-Carboxy-2,5-dihydro-5-oxofuran-2-acetate <=> 2-Oxo-2,3-dihydrofuran-5-acetate + CO2 (R03470, EC 4.1.1.44). Catalysed by 4-carboxymuconolactone decarboxylase: NCTC10951_00105, NCTC10951_02343.
  Carbamate <=> Carbamoyl phosphate. ATP + Carbamate <=> ADP + Carbamoyl phosphate (R01395, EC 2.7.2.2, 6.3.5.5). Catalysed by carbamate kinase: arcC1; carbamoyl-phosphate synthase large subunit: carB; carbamoyl-phosphate synthase small subunit: carA.
  D-Allose 6-phosphate <=> D-Allulose 6-phosphate (R09030, EC 5.3.1.6). Catalysed by ribose 5-phosphate isomerase B: rpiB.
  L-Selenocysteine <=> L-Alanine + Hydrogen selenide. L-Selenocysteine + Reduced acceptor <=> Hydrogen selenide + L-Alanine + Acceptor (R03599, EC 4.4.1.16). Catalysed by cysteine desulfurase / selenocysteine lyase: csd (NCTC10951_00970).
  Phylloquinone <=> Phylloquinol. Phylloquinone + NADH + H+ <=> Phylloquinol + NAD+ (R03816, EC 1.6.5.2). Catalysed by NAD(P)H dehydrogenase (quinone): NCTC10951_00079, NCTC10951_02130; NAD(P)H dehydrogenase (quinone): qorB_1, qorB_2.
  Glutaminyl-tRNA <=> L-Glutamyl-tRNA(Gln). Glutaminyl-tRNA + L-Glutamate + Orthophosphate + ADP <=> L-Glutamyl-tRNA(Gln) + L-Glutamine + ATP + H2O (R03905, EC 6.3.5.7). Catalysed by aspartyl-tRNA(Asn)/glutamyl-tRNA(Gln) amidotransferase subunit A: gatA (NCTC10951_00234); aspartyl-tRNA(Asn)/glutamyl-tRNA(Gln) amidotransferase subunit B: gatB (NCTC10951_00235); aspartyl-tRNA(Asn)/glutamyl-tRNA(Gln) amidotransferase subunit C: gatC (NCTC10951_00233).
  Globoside <=> alpha-D-Galactosyl-(1->4)-beta-D-galactosyl-(1->4)-beta-D-glucosyl-(1<->1)-ceramide. alpha-D-Galactosyl-(1->4)-beta-D-galactosyl-(1->4)-beta-D-glucosyl-(1<->1)-ceramide + N-Acetyl-D-galactosamine <=> Globoside + H2O (R04184, EC 3.2.1.52). Catalysed by hexosaminidase: exo_I.
  alpha-D-Galactosyl-(1->4)-beta-D-galactosyl-(1->4)-beta-D-glucosyl-(1<->1)-ceramide <=> Lactosylceramide. alpha-D-Galactosyl-(1->4)-beta-D-galactosyl-(1->4)-beta-D-glucosyl-(1<->1)-ceramide + H2O <=> D-Galactose + Lactosylceramide (R03618, EC 3.2.1.22). Catalysed by alpha-galactosidase: rafA, NCTC10951_02313.
  N-Acetyl-D-galactosaminyl-(N-acetylneuraminyl)-D-galactosyl-D-glucosylceramide <=> GM3. N-Acetyl-D-galactosaminyl-(N-acetylneuraminyl)-D-galactosyl-D-glucosylceramide + H2O <=> GM3 + N-Acetyl-D-galactosamine (R04586, EC 3.2.1.52). Catalysed by hexosaminidase: exo_I.
  GM3 <=> Lactosylceramide. Lactosylceramide + N-Acetylneuraminate <=> GM3 + H2O (R03491, EC 3.2.1.18). Catalysed by sialidase-1: nanA_1, nanA_2, nedA.
  L-Selenocysteine <=> L-Selenocystathionine. O-Phosphorylhomoserine + L-Selenocysteine <=> L-Selenocystathionine + Orthophosphate (R04944, EC 2.5.1.48). Catalysed by cystathionine gamma-synthase: metI.
  L-Selenocystathionine <=> Selenohomocysteine. L-Selenocystathionine + H2O <=> Selenohomocysteine + Ammonia + Pyruvate (R04941, EC 4.4.1.13). Catalysed by cysteine-S-conjugate beta-lyase: patB_1, patB_2.
  Selenohomocysteine <=> L-Selenomethionine. Selenohomocysteine + 5-Methyltetrahydropteroyltri-L-glutamate <=> L-Selenomethionine + Tetrahydropteroyltri-L-glutamate (R09365, EC 2.1.1.14). Catalysed by 5-methyltetrahydropteroyltriglutamate--homocysteine methyltransferase: metE.
  L-Selenomethionine <=> Selenomethionyl-tRNA(Met). ATP + L-Selenomethionine + tRNA(Met) <=> AMP + Diphosphate + Selenomethionyl-tRNA(Met) (R04773, EC 6.1.1.10). Catalysed by methionyl-tRNA synthetase: metG (NCTC10951_02613).
  L-Selenocysteine <=> L-Selenocystathionine. O-Succinyl-L-homoserine + L-Selenocysteine <=> L-Selenocystathionine + Succinate (R04946, EC 2.5.1.48). Catalysed by cystathionine gamma-synthase: metI.
  GA2 <=> Lactosylceramide. GA2 + H2O <=> Lactosylceramide + N-Acetyl-D-galactosamine (R03492, EC 3.2.1.52). Catalysed by hexosaminidase: exo_I.
  Chloroacetic acid <=> Glycolate. Chloroacetic acid + H2O <=> Glycolate + Hydrochloric acid (R05287, EC 3.8.1.2). Catalysed by 2-haloacid dehalogenase: NCTC10951_00768.
  N-Acetyl-D-galactosamine <=> N-Acetyl-alpha-D-galactosamine 1-phosphate. N-Acetyl-D-galactosamine + ATP <=> N-Acetyl-alpha-D-galactosamine 1-phosphate + ADP (R08967, EC 2.7.1.157). Catalysed by N-acetylgalactosamine kinase: galK_2.
  1D-chiro-Inositol <=> 1-Keto-D-chiro-inositol. 1D-chiro-Inositol + NAD+ <=> 1-Keto-D-chiro-inositol + NADH + H+ (R09951, EC 1.1.1.369). Catalysed by myo-inositol 2-dehydrogenase / D-chiro-inositol 1-dehydrogenase: idhA, iolG_1.
  scyllo-Inositol <=> 2,4,6/3,5-Pentahydroxycyclohexanone. scyllo-Inositol + NADP+ <=> 2,4,6/3,5-Pentahydroxycyclohexanone + NADPH + H+ (R09954, EC 1.1.1.-). Catalysed by scyllo-inositol 2-dehydrogenase (NADP+): gfo (NCTC10951_00203).
  Linamarin <=> Acetone cyanohydrin. Linamarin + H2O <=> Acetone cyanohydrin + beta-D-Glucose (R10040, EC 3.2.1.21). Catalysed by beta-glucosidase: bglB.
  Propan-2-ol <=> Acetone. Propan-2-ol + NAD+ <=> Acetone + NADH + H+ (R10703, EC 1.1.1.-). Catalysed by alcohol dehydrogenase: adh (NCTC10951_00717).
  (S)-2-Aminobutanoate <=> 2-Oxobutanoate. (S)-2-Aminobutanoate + 2-Oxoglutarate <=> 2-Oxobutanoate + L-Glutamate (R10991, EC 2.6.1.42). Catalysed by branched-chain amino acid aminotransferase: ilvE.
  Isomaltose <=> D-Glucose. Isomaltose + H2O <=> alpha-D-Glucose + D-Glucose (R01718, EC 3.2.1.10). Catalysed by oligo-1,6-glucosidase: malL_2.
  Daidzin <=> Daidzein. Daidzin + H2O <=> Daidzein + beta-D-Glucose (R13051, EC 3.2.1.21). Catalysed by beta-glucosidase: bglB.
  Acyl-[acyl-carrier protein] + Malonyl-[acyl-carrier protein] <=> 3-Oxoacyl-[acyl-carrier protein] + CO2 + Acyl-carrier protein (R02768, EC 2.3.1.179). Catalysed by 3-oxoacyl-[acyl-carrier-protein] synthase II: kasB.

[Other genes on the map]
  atpB (NCTC10951_00127): F-ATPase subunit 6 [K02108]
  atpF (NCTC10951_00129): F-type ATPase subunit b [K02109]
  atpE (NCTC10951_00128): Lipid-binding protein [K02110]
  atpA (NCTC10951_00131): ATP synthase subunit alpha [K02111; EC 7.1.2.2, 7.2.2.1]
  atpD (NCTC10951_00133): ATP synthase subunit beta [K02112; EC 7.1.2.2, 7.2.2.1]
  atpH (NCTC10951_00130): F-type ATPase subunit delta [K02113]
  atpC (NCTC10951_00134): F-ATPase epsilon subunit [K02114]
  atpG (NCTC10951_00132): F-ATPase gamma subunit [K02115]
  fucU (NCTC10951_00408): L-fucose mutarotase [K02431; EC 5.1.3.29]
  nagB (NCTC10951_00304): Glucosamine-6-phosphate deaminase [K02564; EC 3.5.99.6]
  ftsI (NCTC10951_01087): Peptidoglycan synthase FtsI precursor [K03587; EC 3.4.16.4]
  NCTC10951_00365: NADH dehydrogenase-like protein SAV0941 [K03885; EC 1.6.5.9]
  pbpA (NCTC10951_02331): Penicillin-binding protein A [K05364]
  dacC (NCTC10951_02777): D-alanyl-D-alanine carboxypeptidase dacC precursor [K07259; EC 3.4.16.4, 3.4.21.-]
  NCTC10951_00238: Uncharacterised protein [K16937; EC 1.8.5.2]
  yihS (NCTC10951_02188): Uncharacterized sugar isomerase yihS [K18479; EC 5.3.1.31]

[Modules complete in this genome]
  Lysine biosynthesis, DAP dehydrogenase pathway, aspartate => lysine (M00526)
  Valine/isoleucine biosynthesis, pyruvate => valine / 2-oxobutanoate => isoleucine (M00019)
  Serine biosynthesis, glycerate-3P => serine (M00020)
  Cysteine biosynthesis, serine => cysteine (M00021)
  Shikimate pathway, phosphoenolpyruvate + erythrose-4P => chorismate (M00022)
  Tryptophan biosynthesis, chorismate => tryptophan (M00023)
  C10-C20 isoprenoid biosynthesis, bacteria (M00364)
  C10-C20 isoprenoid biosynthesis, archaea (M00365)
  Histidine biosynthesis, PRPP => histidine (M00026)
  Ornithine biosynthesis, glutamate => ornithine (M00028)
  De novo purine biosynthesis, PRPP + glutamine => IMP (M00048)
  Adenine ribonucleotide biosynthesis, IMP => ADP,ATP (M00049)
  Guanine ribonucleotide biosynthesis, IMP => GDP,GTP (M00050)
  Pyrimidine ribonucleotide biosynthesis, UMP => UDP/UTP,CDP/CTP (M00052)
  Deoxyribonucleotide biosynthesis, ADP/GDP/CDP/UDP => dATP/dGTP/dCTP/dUTP (M00053)
  beta-Oxidation, acyl-CoA synthesis (M00086)
  C1-unit interconversion, prokaryotes (M00140)
  NADH:quinone oxidoreductase, prokaryotes (M00144)
  Citrate cycle, first carbon oxidation, oxaloacetate => 2-oxoglutarate (M00010)
  Citrate cycle, second carbon oxidation, 2-oxoglutarate => oxaloacetate (M00011)
  Glycolysis, core module involving three-carbon compounds (M00002)
  Pentose phosphate pathway (Pentose phosphate cycle) (M00004)
  PRPP biosynthesis, ribose-5P => PRPP (M00005)
  Pentose phosphate pathway, oxidative phase, glucose-6P => ribulose-5P (M00006)
  Glycolysis (Embden-Meyerhof pathway), glucose => pyruvate (M00001)
  Pantothenate biosynthesis, valine/L-aspartate => pantothenate (M00119)
  Pentose phosphate pathway, non-oxidative phase, fructose-6P => ribose-5P (M00007)
  Citrate cycle (TCA cycle, Krebs cycle) (M00009)
  Lysine biosynthesis, succinyl-DAP pathway, aspartate => lysine (M00016)
  Methionine biosynthesis, aspartate => homoserine => methionine (M00017)
  Threonine biosynthesis, aspartate => homoserine => threonine (M00018)
  Coenzyme A biosynthesis, pantothenate => CoA (M00120)
  C5 isoprenoid biosynthesis, non-mevalonate pathway (M00096)
  UDP-Glc biosynthesis, Glc => UDP-Glc (M00549)
  Isoleucine biosynthesis, threonine => 2-oxobutanoate => isoleucine (M00570)
  F-type ATPase, prokaryotes and chloroplasts (M00157)
  Phosphate acetyltransferase-acetate kinase pathway, acetyl-CoA => acetate (M00579)
  Leucine biosynthesis, 2-oxoisovalerate => 2-oxoisocaproate (M00432)
  Fatty acid biosynthesis, elongation (M00083)
  Pyruvate oxidation, pyruvate => acetyl-CoA (M00307)
  Arginine biosynthesis, ornithine => arginine (M00844)
  dTDP-L-Rha biosynthesis, Glc-1P => dTDP-L-Rha (M00793)
  Lipoic acid biosynthesis, plants and bacteria, octanoyl-ACP => dihydrolipoyl-E2/H (M00881)
  Proline degradation, proline => glutamate (M00970)
  UDP-GlcNAc biosynthesis, prokaryotes, Fru-6P => UDP-GlcNAc (M00909)
  Pyridoxal phosphate biosynthesis, R5P + glyceraldehyde-3P + glutamine => pyridoxal-P (M00916)
  UDP-MurNAc biosynthesis, Fru-6P => UDP-MurNAc (M00995)
  UDP-ManNAcA biosynthesis, UDP-GlcNAc => UDP-ManNAcA (M01014)
  UDP-Galf biosynthesis, UDP-Glc => UDP-Galf (M01004)
  GDP-Man biosynthesis, Fru-6P => GDP-Man (M01000)

[Related pathways]
  Glycolysis / Gluconeogenesis; Citrate cycle (TCA cycle); Pentose phosphate pathway; Pentose and glucuronate interconversions; Fructose and mannose metabolism; Galactose metabolism; Ascorbate and aldarate metabolism; Fatty acid biosynthesis; Mycolic acid biosynthesis; Ubiquinone and other terpenoid-quinone biosynthesis; Oxidative phosphorylation; Arginine biosynthesis; Purine metabolism; Pyrimidine metabolism; Alanine, aspartate and glutamate metabolism; Glycine, serine and threonine metabolism; Monobactam biosynthesis; Cysteine and methionine metabolism; Valine, leucine and isoleucine degradation; Valine, leucine and isoleucine biosynthesis; Lysine biosynthesis; Arginine and proline metabolism; Histidine metabolism; Tyrosine metabolism; Phenylalanine metabolism; Tryptophan metabolism; Phenylalanine, tyrosine and tryptophan biosynthesis; Novobiocin biosynthesis; beta-Alanine metabolism; Taurine and hypotaurine metabolism; Selenocompound metabolism; Cyanoamino acid metabolism; D-Amino acid metabolism; Glutathione metabolism; Starch and sucrose metabolism; Other glycan degradation; Other types of O-glycan biosynthesis; Mannose type O-glycan biosynthesis; Amino sugar and nucleotide sugar metabolism; Streptomycin biosynthesis; Polyketide sugar unit biosynthesis; Acarbose and validamycin biosynthesis; O-Antigen nucleotide sugar biosynthesis; O-Antigen repeat unit biosynthesis; Exopolysaccharide biosynthesis; Peptidoglycan biosynthesis; Teichoic acid biosynthesis; Glycerolipid metabolism; Inositol phosphate metabolism; Glycerophospholipid metabolism; Arabinogalactan biosynthesis - Mycobacterium; Sphingolipid metabolism; Pyruvate metabolism; Glyoxylate and dicarboxylate metabolism; Propanoate metabolism; Butanoate metabolism; C5-Branched dibasic acid metabolism; One carbon pool by folate; Methane metabolism; Carbon fixation by Calvin cycle; Other carbon fixation pathways; Thiamine metabolism; Riboflavin metabolism; Vitamin B6 metabolism; Nicotinate and nicotinamide metabolism; Pantothenate and CoA biosynthesis; Biotin metabolism; Lipoic acid metabolism; Folate biosynthesis; Porphyrin metabolism; Terpenoid backbone biosynthesis; Nitrogen metabolism; Sulfur metabolism; Degradation of flavonoids; Biosynthesis of various plant secondary metabolites; Biosynthesis of unsaturated fatty acids
